Stanieria-Cyanosphaera (paromita98/RECONSTRUCTION-OF-GENOME-SCALE-METABOLIC-MODEL): 3-chlorocatechol degradation I (ortho)
Organism: Stanieria cyanosphaera
3 reactions and 2 genes.

1. 3-oxoadipate:NAD+ oxidoreductase (rxn02141_c0), EC 1.3.1.32
   H+ + NADH + Maleylacetate → NAD + 3-Oxoadipate  (cytosol)
   Genes: NC_019748_1_2866264_2867790 or NC_019748_1_561529_562899
   KEGG R02988; MetaNetX MNXR107871

2. 3-oxoadipate:NADP+ oxidoreductase (rxn02142_c0), EC 1.3.1.32
   H+ + NADPH + Maleylacetate → NADP + 3-Oxoadipate  (cytosol)
   Genes: NC_019748_1_2866264_2867790 or NC_019748_1_561529_562899
   KEGG R02989; MetaNetX MNXR107872

3. maleylacetate reductase (rxn16086_c0), EC 1.3.1.32
   H+ + NADH + 5-Methylmaleylacetate → NAD + 2-Methyl-3-oxoadipate  (cytosol)
   Genes: NC_019748_1_2866264_2867790 or NC_019748_1_561529_562899

Genes: NC_019748_1_2866264_2867790, NC_019748_1_561529_562899